N-glycan biosynthesis in Saccharomyces cerevisiae S288C
Subsystem of Model Exported from COBRA Toolbox (hongzhonglu/yeast_GEM_multi_omics_analysis), a genome-scale metabolic model of Saccharomyces cerevisiae S288C. It holds 11 reactions and 20 genes.

1. alpha 1,2-mannosyltransferase (r_0192)
   beta-D-mannosyldiacetylchitobiosyldiphosphodolichol + GDP-alpha-D-mannose + H+ → alpha-D-mannosyl-beta-D-mannosyldiacetylchitobiosyldiphosphodolichol + GDP  (cytoplasm)
   Genes: KTR4 or KTR3 or KRE2 or YUR1 or KTR2 or KTR5 or KTR1 or KTR6
   Note: model.S(604,171) curated (PR #222)

2. dolichyl-phosphate D-mannosyltransferase (r_0361)
   dolichyl phosphate + GDP-alpha-D-mannose → dolichyl D-mannosyl phosphate + GDP + H+  (cytoplasm)
   Genes: DPM1
   Note: model.S(601,318) curated (PR #222)

3. dolichyl-phosphate-mannose--protein mannosyltransferase (r_0362)
   dolichyl D-mannosyl phosphate → dolichyl phosphate + mannan  (cytoplasm)
   Genes: (PMT2 and PMT1) or PMT5 or PMT4 or PMT3
   Note: model.S(602,319) curated (PR #222)

4. Alpha-1,2-mannosyltransferase ALG9 (EC 2.4.1.259) (EC 2.4.1.261) (Asparagine-linked glycosylation protein 9) (Dol-P-Man:Man(6)GlcNAc(2)-PP-Dol alpha-1,2-mannosyltransferase) (Dol-P-Man:Man(8)GlcNAc(2)-PP-Dol alpha-1,2-mannosyltransferase) (r_4313)
   dolichyl D-mannosyl phosphate + G10595 ⇌ dolichyl phosphate + G10596  (cytoplasm)
   Genes: ALG9
   Note: added after new annotation (PR #142) | model.S(602,3674) curated (PR #222)

5. Alpha-1,2-mannosyltransferase ALG9 (EC 2.4.1.259) (EC 2.4.1.261) (Asparagine-linked glycosylation protein 9) (Dol-P-Man:Man(6)GlcNAc(2)-PP-Dol alpha-1,2-mannosyltransferase) (Dol-P-Man:Man(8)GlcNAc(2)-PP-Dol alpha-1,2-mannosyltransferase) (r_4314)
   dolichyl D-mannosyl phosphate + G10597 ⇌ dolichyl phosphate + G00007  (cytoplasm)
   Genes: ALG9
   Note: added after new annotation (PR #142)

6. Dol-P-Man:Man(7)GlcNAc(2)-PP-Dol alpha-1,6-mannosyltransferase (EC 2.4.1.260) (Asparagine-linked glycosylation protein 12) (Dolichyl-P-Man:Man(7)GlcNAc(2)-PP-dolichyl-alpha-1,6-mannosyltransferase) (Extracellular mutant protein 39) (Mannosyltransferase ALG12) (r_4316)
   dolichyl D-mannosyl phosphate + G10596 ⇌ dolichyl phosphate + G10597  (cytoplasm)
   Genes: ALG12
   Note: added after new annotation (PR #142)

7. dolichyl beta-D-glucosyl phosphate:D-Man-alpha-(1->2)-D-Man-alpha-(1->2)-D-Man-alpha-(1->3)-[D-Man-alpha-(1->2)-D-Man-alpha-(1->3)-[D-Man-alpha-(1->2)-D-Man-alpha-(1->6)]-D-Man-alpha-(1->6)]-D-Man-beta-(1->4)-D-GlcNAc-beta-(1->4)-D-GlcNAc-diphosphodolichol alpha-1,3-glucosyltransferase (r_4320)
   H+ + Dolichyl beta-D-glucosyl phosphate + G00007 ⇌ dolichyl phosphate + G10598  (cytoplasm)
   Genes: ALG6
   Note: added after new annotation (PR #142) | model.S(602,3681) curated (PR #222)

8. Mannosyl-oligosaccharide glucosidase (EC 3.2.1.106) (Processing A-glucosidase I) (Glucosidase I) (r_4241)
   H2O + G00009 ⇌ G00171 + D-glucose  (cytoplasm)
   Genes: CWH41
   Note: added after new annotation (PR #142)

9. Initiation-specific alpha-1,6-mannosyltransferase (EC 2.4.1.232) (Outer chain elongation protein 1) (r_4242)
   GDP-alpha-D-mannose + G10694 ⇌ H+ + GDP + G01813  (cytoplasm)
   Genes: OCH1
   Note: added after new annotation (PR #142)

10. GDP-mannose:glycolipid 1,2-alpha-D-mannosyltransferase (r_4310)
   2 GDP-alpha-D-mannose + G00005 ⇌ 2 H+ + 2 GDP + G10526  (cytoplasm)
   Genes: ALG11
   Note: added after new annotation (PR #142)

11. GDP-mannose:glycolipid 1,2-alpha-D-mannosyltransferase (r_4311)
   2 GDP-alpha-D-mannose + G10526 ⇌ 2 H+ + 2 GDP + G00006  (cytoplasm)
   Genes: ALG11
   Note: added after new annotation (PR #142)

Genes: KTR4, KTR3, KRE2, YUR1, KTR2, KTR5, KTR1, KTR6, DPM1, PMT2, PMT1, PMT5, PMT4, PMT3, CWH41, OCH1, ALG11, ALG9, ALG12, ALG6